A KEGG organism pathway
Organism: Alteromonas stellipolaris LMG 21861 (Prokaryotes > Bacteria > other Gammaproteobacteria > Alteromonas)
Genes are placed on KEGG's reference pathway by orthology. The organism may not use every step.

Reaction sequence 1
(1) Phosphoenolpyruvate + D-Erythrose 4-phosphate => 2-Dehydro-3-deoxy-D-arabino-heptonate 7-phosphate. Phosphoenolpyruvate + D-Erythrose 4-phosphate + H2O <=> 2-Dehydro-3-deoxy-D-arabino-heptonate 7-phosphate + Orthophosphate (R01826, EC 2.5.1.54). Catalysed by 3-deoxy-7-phosphoheptulonate synthase: AVL57_09475, AVL57_09910.
(2) 2-Dehydro-3-deoxy-D-arabino-heptonate 7-phosphate => 3-Dehydroquinate. 2-Dehydro-3-deoxy-D-arabino-heptonate 7-phosphate <=> 3-Dehydroquinate + Orthophosphate (R03083, EC 4.2.3.4). Catalysed by 3-dehydroquinate synthase: AVL57_03275.
(3) 3-Dehydroquinate <=> 3-Dehydroshikimate. 3-Dehydroquinate <=> 3-Dehydroshikimate + H2O (R03084, EC 4.2.1.10). Catalysed by 3-dehydroquinate dehydratase II: AVL57_20145.
(4) 3-Dehydroshikimate <=> Shikimate. Shikimate + NADP+ <=> 3-Dehydroshikimate + NADPH + H+ (R02413, EC 1.1.1.25). Catalysed by shikimate dehydrogenase: AVL57_01360.
(5) Shikimate => Shikimate 3-phosphate. ATP + Shikimate <=> ADP + Shikimate 3-phosphate (R02412, EC 2.7.1.71). Catalysed by shikimate kinase: aroK (AVL57_03280).
(6) Shikimate 3-phosphate <=> 5-O-(1-Carboxyvinyl)-3-phosphoshikimate. Phosphoenolpyruvate + Shikimate 3-phosphate <=> Orthophosphate + 5-O-(1-Carboxyvinyl)-3-phosphoshikimate (R03460, EC 2.5.1.19). Catalysed by 3-phosphoshikimate 1-carboxyvinyltransferase: AVL57_06795.
(7) 5-O-(1-Carboxyvinyl)-3-phosphoshikimate => Chorismate. 5-O-(1-Carboxyvinyl)-3-phosphoshikimate <=> Chorismate + Orthophosphate (R01714, EC 4.2.3.5). Catalysed by chorismate synthase: AVL57_10390.

Reaction sequence 2
(1) Chorismate => Anthranilate. Chorismate + Ammonia <=> Anthranilate + Pyruvate + H2O (R00985, EC 4.1.3.27). Catalysed by anthranilate synthase component I: AVL57_09295; anthranilate synthase component II: AVL57_09300. Alternatively: Chorismate + L-Glutamine <=> Anthranilate + Pyruvate + L-Glutamate (R00986, EC 4.1.3.27). Catalysed by anthranilate synthase component I: AVL57_09295; anthranilate synthase component II: AVL57_09300.
(2) Anthranilate <=> N-(5-Phospho-D-ribosyl)anthranilate. N-(5-Phospho-D-ribosyl)anthranilate + Diphosphate <=> Anthranilate + 5-Phospho-alpha-D-ribose 1-diphosphate (R01073, EC 2.4.2.18). Catalysed by anthranilate phosphoribosyltransferase: AVL57_09305.
(3) N-(5-Phospho-D-ribosyl)anthranilate <=> 1-(2-Carboxyphenylamino)-1-deoxy-D-ribulose 5-phosphate (R03509, EC 5.3.1.24). Catalysed by indole-3-glycerol phosphate synthase / phosphoribosylanthranilate isomerase: AVL57_09310.
(4) 1-(2-Carboxyphenylamino)-1-deoxy-D-ribulose 5-phosphate <=> Indoleglycerol phosphate. 1-(2-Carboxyphenylamino)-1-deoxy-D-ribulose 5-phosphate <=> Indoleglycerol phosphate + CO2 + H2O (R03508, EC 4.1.1.48). Catalysed by indole-3-glycerol phosphate synthase / phosphoribosylanthranilate isomerase: AVL57_09310.
(5) Indoleglycerol phosphate <=> L-Tryptophan. L-Serine + Indoleglycerol phosphate <=> L-Tryptophan + D-Glyceraldehyde 3-phosphate + H2O (R02722, EC 4.2.1.20). Catalysed by tryptophan synthase alpha chain: AVL57_09320; tryptophan synthase beta chain: AVL57_09315.

Reaction sequence 3
(1) Chorismate <=> Prephenate (R01715, EC 5.4.99.5). Catalysed by chorismate mutase / prephenate dehydratase: pheA (AVL57_09895); chorismate mutase / prephenate dehydrogenase: tyrA (AVL57_09905).
(2) Prephenate => Phenylpyruvate. Prephenate <=> Phenylpyruvate + H2O + CO2 (R01373, EC 4.2.1.51). Catalysed by chorismate mutase / prephenate dehydratase: pheA.
(3) Phenylpyruvate <=> L-Phenylalanine. L-Phenylalanine + 2-Oxoglutarate <=> Phenylpyruvate + L-Glutamate (R00694, EC 2.6.1.1, 2.6.1.9). Catalysed by aspartate aminotransferase: AVL57_07170; histidinol-phosphate aminotransferase: AVL57_12605, AVL57_13870, AVL57_17780.

Reaction sequence 4
(1) Chorismate <=> Prephenate. Reaction R01715 (pheA, tyrA), as in step 1 of reaction sequence 3.
(2) Prephenate <=> 3-(4-Hydroxyphenyl)pyruvate. Prephenate + NAD+ <=> 3-(4-Hydroxyphenyl)pyruvate + CO2 + NADH + H+ (R01728, EC 1.3.1.12). Catalysed by chorismate mutase / prephenate dehydrogenase: tyrA.
(3) 3-(4-Hydroxyphenyl)pyruvate <=> L-Tyrosine. L-Tyrosine + 2-Oxoglutarate <=> 3-(4-Hydroxyphenyl)pyruvate + L-Glutamate (R00734, EC 2.6.1.1, 2.6.1.9). Catalysed by aspartate aminotransferase: AVL57_07170; histidinol-phosphate aminotransferase: AVL57_12605, AVL57_13870, AVL57_17780.

Further reactions
* L-Arogenate => L-Phenylalanine. L-Arogenate <=> L-Phenylalanine + H2O + CO2 (R00691, EC 4.2.1.51). Catalysed by chorismate mutase / prephenate dehydratase: pheA.
* Indoleglycerol phosphate <=> Indole. Indoleglycerol phosphate <=> Indole + D-Glyceraldehyde 3-phosphate (R02340, EC 4.2.1.20). Catalysed by tryptophan synthase alpha chain: AVL57_09320; tryptophan synthase beta chain: AVL57_09315.
* Indole => L-Tryptophan. L-Serine + Indole <=> L-Tryptophan + H2O (R00674, EC 4.2.1.20). Catalysed by tryptophan synthase alpha chain: AVL57_09320; tryptophan synthase beta chain: AVL57_09315.
* L-Phenylalanine => L-Tyrosine. Tetrahydrobiopterin + L-Phenylalanine + Oxygen <=> Dihydrobiopterin + L-Tyrosine + H2O (R01795, EC 1.14.16.1). Catalysed by phenylalanine-4-hydroxylase: phhA (AVL57_10695).

The pathway described above: Phenylalanine, tyrosine and tryptophan biosynthesis - Alteromonas stellipolaris LMG 21861
KEGG pathway asq00400
Class: Metabolism > Amino acid metabolism

Modules complete in this genome
* Shikimate pathway, phosphoenolpyruvate + erythrose-4P => chorismate (M00022)
* Tryptophan biosynthesis, chorismate => tryptophan (M00023)
